Lysine degradation in Pseudomonas aeruginosa
Subsystem of Pseudomonas_aeruginosa_X78812_SEED_model (liaochen1988/Source_code_for_Pseudomonas_Metabolomics_Paper), a genome-scale metabolic model of Pseudomonas aeruginosa. It holds 12 reactions and 12 genes.
The model file names no subsystems; reactions are grouped by the subsystem or pathway that their identifiers have in BiGG, VMH, KEGG or MetaCyc, so a group may be only a fragment of its pathway.

1. L-3-Aminobutyryl-CoA ammonia-lyase, EC 4.3.1.14
   L-3-Aminobutyryl-CoA <-> NH3 + H+ + Crotonyl-CoA  (cytosol_0)
   Genes: fig|287.6638.peg.1657

2. Butanoyl-CoA:(acceptor) 2,3-oxidoreductase, EC 1.3.1.44, 1.3.8.1
   NADH + H+ + Crotonyl-CoA -> NAD + Butyryl-CoA  (cytosol_0)
   Genes: fig|287.6638.peg.2759 or fig|287.6638.peg.2516

3. 6-Amino-2-oxohexanoate cyclation
   2-Oxo-6-aminocaproate -> H2O + H+ + delta1-Piperideine-2-carboxylate  (cytosol_0)
   Genes: unknown gene

4. L-Pipecolate:oxygen 1,6-oxidoreductase, EC 1.5.3.7
   O2 + L-Pipecolate -> H2O2 + H+ + delta1-Piperideine-6-L-carboxylate  (cytosol_0)
   Genes: fig|287.6638.peg.4173

5. rxn06515, EC 2.1.1.43, 2.1.1.59, 2.1.1.60
   S-Adenosyl-L-methionine + Protein lysine <-> S-Adenosyl-homocysteine + H+ + Protein N6-methyl-L-lysine  (cytosol_0)
   Genes: fig|287.6638.peg.1857

6. S-Adenosyl-L-methionine:cytochrome-c-L-lysine N6-methyltransferase, EC 2.1.1.43, 2.1.1.59, 2.1.1.60
   S-Adenosyl-L-methionine + Protein N6,N6-dimethyl-L-lysine <-> S-Adenosyl-homocysteine + Protein N6,N6,N6-trimethyl-L-lysine  (cytosol_0)
   Genes: fig|287.6638.peg.1857

7. S-Adenosyl-L-methionine:cytochrome-c-L-lysine N6-methyltransferase, EC 2.1.1.43, 2.1.1.59, 2.1.1.60
   S-Adenosyl-L-methionine + Protein N6-methyl-L-lysine <-> S-Adenosyl-homocysteine + H+ + Protein N6,N6-dimethyl-L-lysine  (cytosol_0)
   Genes: fig|287.6638.peg.1857

8. 5-Aminopentanamide amidohydrolase, EC 3.5.1.30
   H2O + 5-Aminopentanamide -> NH3 + 5-Aminopentanoate  (cytosol_0)
   Genes: fig|287.6638.peg.1421 or fig|287.6638.peg.1421

9. N2 D 1 carboxylethyl L lysine NADP oxidoreductase L lysine forming, EC 1.5.1.16
   H2O + NADP + Lysopine <-> NADPH + Pyruvate + L-Lysine + H+  (cytosol_0)
   Genes: fig|287.6638.peg.419

10. L lysine carboxy lyase cadaverine forming, EC 4.1.1.18
   L-Lysine + H+ -> CO2 + Cadaverine  (cytosol_0)
   Genes: fig|287.6638.peg.3333

11. lysine racemase, EC 5.1.1.5, 5.1.1.9
   L-Lysine <-> D-Lysine  (cytosol_0)
   Genes: fig|287.6638.peg.3421 or fig|287.6638.peg.5535 or fig|287.6638.peg.2007

12. D-2,6-Diaminohexanoic acid 5,6-aminomutase, EC 5.4.3.4
   D-Lysine <-> 2,5-Diaminohexanoate  (cytosol_0)
   Genes: fig|287.6638.peg.1015

Genes: fig|287.6638.peg.3333, fig|287.6638.peg.1657, fig|287.6638.peg.4173, fig|287.6638.peg.2759, fig|287.6638.peg.2516, fig|287.6638.peg.1857, fig|287.6638.peg.1421, fig|287.6638.peg.1015, fig|287.6638.peg.3421, fig|287.6638.peg.5535, fig|287.6638.peg.2007, fig|287.6638.peg.419